Cardiolipin Biosynthesis CL(13:0/13:0/23:0/25:0) (SMP0665731)

Organism: Rattus norvegicus
Category: Metabolite Pathway / Metabolic
Propagated by homology from SMP0225227

Summary:
Cardiolipin (CL) is an important component of the inner mitochondrial membrane where it constitutes about 20% of the total lipid composition. It is essential for the optimal function of numerous enzymes that are involved in mitochondrial energy metabolism (Wikipedia). Cardiolipin biosynthesis occurs mainly in the mitochondria, but there also exists an alternative synthesis route for CDP-diacylglycerol that takes place in the endoplasmic reticulum. This second route may supplement this pathway. All membrane-localized enzymes are coloured dark green in the image. First, dihydroxyacetone phosphate (or glycerone phosphate) from glycolysis is used by the cytosolic enzyme glycerol-3-phosphate dehydrogenase [NAD(+)] to synthesize sn-glycerol 3-phosphate. Second, the mitochondrial outer membrane enzyme glycerol-3-phosphate acyltransferase esterifies an acyl-group to the sn-1 position of sn-glycerol 3-phosphate to form 1-acyl-sn-glycerol 3-phosphate (lysophosphatidic acid or LPA). Third, the enzyme 1-acyl-sn-glycerol-3-phosphate acyltransferase converts LPA into phosphatidic acid (PA or 1,2-diacyl-sn-glycerol 3-phosphate) by esterifying an acyl-group to the sn-2 position of the glycerol backbone. PA is then transferred to the inner mitochondrial membrane to continue cardiolipin synthesis. Fourth, magnesium-dependent phosphatidate cytidylyltransferase catalyzes the conversion of PA into CDP-diacylglycerol. Fifth, CDP-diacylglycerol--glycerol-3-phosphate 3-phosphatidyltransferase synthesizes phosphatidylglycerophosphate (PGP). Sixth, phosphatidylglycerophosphatase and protein-tyrosine phosphatase dephosphorylates PGP to form phosphatidylglycerol (PG). Last, cardiolipin synthase catalyzes the synthesis of cardiolipin by transferring a phosphatidyl group from a second CDP-diacylglycerol to PG. It requires a divalent metal cation cofactor.

References:
PMID 15057822, PMID 22673903, PMID 15489334, PMID 15632090